2015_07_29_model (marichards/methanococcus), a genome-scale metabolic model of an organism or community that the file does not name: subsystems with one or two reactions

Protocatechuate branch of beta-ketoadipate pathway
- H + 4-Carboxymuconolactone => 3-oxoadipate-enol-lactone + CO2 in the cytosol. 4-Carboxymuconolactone carboxy-lyase (EC 4.1.1.44), encoded by mmp0807 or mmp0486.

Glyoxylate Bypass
- H + Oxaloacetate + NADH => L-Malate + NAD in the cytosol. (S)-malate:NAD+ oxidoreductase (EC 1.1.1.37), encoded by mmp0645.

Lysine Degradation
- L-Lysine <=> L-beta-Lysine in the cytosol. L-Lysine 2,3-aminomutase (EC 5.4.3.2), encoded by mmp0861.

Serine Biosynthesis
- NAD + 3-Phosphoglycerate <=> H + NADH + 3-Phosphonooxypyruvate in the cytosol. 3-Phospho-D-glycerate:NAD+ 2-oxidoreductase (EC 1.1.1.95), encoded by mmp1588 or mmp0870.

Polyamine Metabolism
- H + S-Adenosyl-L-methionine => CO2 + S-Adenosylmethioninamine in the cytosol. S-Adenosyl-L-methionine carboxy-lyase (EC 4.1.1.50), encoded by mmp1583.
- Putrescine + S-Adenosylmethioninamine => H + 5-Methylthioadenosine + Spermidine in the cytosol. S-Adenosylmethioninamine:putrescine 3-aminopropyltransferase (EC 2.5.1.16), encoded by mmp1584.

Selenocysteine Metabolism
- H2O + ATP + Selenide <=> 2 H + Phosphate + AMP + Selenophosphate in the cytosol. ATP:selenide, water phosphotransferase (EC 2.7.9.3), encoded by mmp1723.

Creatine and Creatinine Degradation
- H + H2O + Cytosine => NH3 + Uracil in the cytosol. Cytosine aminohydrolase (EC 3.5.4.1), encoded by mmp0869.

Ribosome LSU (Bacteria)
- => Protein_biosynthesis in the cytosol. Protein biosynthesis, encoded by mmp1060 and mmp0326 and mmp0946 and mmp0575 and mmp0397 and mmp1592 and mmp1255 and mmp1011 and mmp1026 and mmp1474 and mmp0697 and mmp1510 and mmp0263 and mmp1614 and mmp0584 and mmp1496 and mmp0414 and mmp1616.

Threonine and Homoserine Biosynthesis
- H2O + O-Phospho-L-homoserine => H + L-Threonine + Phosphate in the cytosol. O-Phospho-L-homoserine phospho-lyase (adding water) (EC 4.2.3.1, 4.2.99.2), encoded by mmp0135.
- H2O + 4-Phosphonooxy-threonine => H + Phosphate + 4-Hydroxy-L-threonine in the cytosol. O-Phospho-4-hydroxy-L-threonine phospho-lyase (adding water) (EC 4.2.3.1), encoded by mmp0135.

Acetoin, Butanediol Metabolism
- H + ALCTT => CO2 + ACTN in the cytosol. 2-Acetolactate carboxy-lyase (EC 4.1.1.5), encoded by mmp0613.

Formaldehyde Assimilation: Ribulose Monophosphate Pathway
- D-fructose-6-phosphate + L-Glutamine <=> L-Glutamate + D-Glucosamine_phosphate in the cytosol. L-Glutamine:D-fructose-6-phosphate aminotransferase (hexose (EC 2.6.1.16), encoded by mmp1680.

DNA-Replication
- => DNA_replication in the cytosol. DNA replication, encoded by (mmp0402 or mmp1397) and mmp1516 and mmp0594 and mmp0956 and mmp1286 and mmp0970.

Alanine Biosynthesis
- L-Alanine <=> D-Alanine in the cytosol. L-Alanine racemase (EC 5.1.1.1), encoded by mmp1512.

Folate Biosynthesis; Pentose Phosphate Pathway
- Sedoheptulose7-phosphate + Glyceraldehyde3-phosphate <=> D-fructose-6-phosphate + D-Erythrose4-phosphate in the cytosol. Sedoheptulose-7-phosphate:D-glyceraldehyde-3-phosphate (EC 2.2.1.2), encoded by mmp1308.

N-Linked Glycosylation in Bacteria
- UDP-N-acetylglucosamine <=> UDP-N-acetyl-D-galactosamine in the cytosol. UDP-N-acetyl-D-glucosamine 4-epimerase (EC 5.1.3.7), encoded by mmp1090.
- UDP-glucose <=> UDP-galactose in the cytosol. UDPglucose 4-epimerase (EC 5.1.3.2), encoded by mmp1090.

Valine, Leucine, and Isoleucine Biosynthesis
- ALCTT <=> 2-Oxo-3-hydroxyisovalerate in the cytosol. 2-Acetolactate methylmutase (EC 5.4.99.3, 1.1.1.86), encoded by mmp0654.

Phenylalanine and Tyrosine Branches from Chorismate
- Oxaloacetate + Pretyrosine <=> L-Aspartate + Prephenate in the cytosol. L-Aspartate:2-oxoglutarate aminotransferase (EC 2.6.1.57, 2.6.1.78), encoded by mmp1072 or mmp1527.
- H + Prephenate => CO2 + H2O + Phenylpyruvate in the cytosol. Prephenate hydro-lyase (decarboxylating) (EC 4.2.1.51, 4.2.1.91), encoded by mmp1528.

Pyridoxin(Vitamin B6) Biosynthesis
- L-Glutamine + Glyceraldehyde3-phosphate + D-Ribulose5-phosphate => 2 H + 3 H2O + Phosphate + L-Glutamate + Pyridoxal_phosphate in the cytosol. rxn05144, encoded by mmp0103 or mmp1656.

Branched Chain Amino Acid Degradation Regulons
- H + CoA + ATP + Acetoacetate => PPi + AMP + Acetoacetyl-CoA in the cytosol. Acetoacetate:CoA ligase (AMP-forming) (EC 6.2.1.16), encoded by mmp0566.
- 2 Acetyl-CoA => CoA + Acetoacetyl-CoA in the cytosol. Acetyl-CoA:acetyl-CoA C-acetyltransferase (EC 2.3.1.16, 2.3.1.9), encoded by mmp1212.

tRNA Modification (Bacteria); rRNA Modification (Bacteria)
- ribose-5-phosphate + Uracil => H2O + Pseudouridine_5'-phosphate in the cytosol. Uracil hydro-lyase (adding D-ribose 5-phosphate) (EC 4.2.1.70), encoded by mmp0268.

Glycine Reductase, Sarcosine Reductase, and Betaine Reductase
- Reduced thioredoxin + H2O2 => Oxidized thioredoxin + 2 H2O in the cytosol. hydrogen peroxide reductase (thioredoxin) (EC 1.11.1.-), encoded by mmp1635 or mmp0958.

Branched Chain Amino Acid Biosynthesis; Acetoin, Butanediol Metabolism
- 2-Hydroxyethyl-ThPP + 2-Oxobutyrate <=> 2-Aceto-2-hydroxybutanoate + TPP in the cytosol. (S)-2-Aceto-2-hydroxybutanoate pyruvate-lyase (carboxylating) (EC 2.2.1.6), encoded by mmp0651 and mmp0650.

tRNA Modification (Bacteria)
- => RNA_transcription in the cytosol. RNA transcription, encoded by mmp1526 and mmp0323.

Nitrogen Fixation
- 16 H2O + 16 ATP + 4 Reducedferredoxin + N2 => 6 H + 16 Phosphate + 16 ADP + 2 NH3 + 4 Oxidizedferredoxin + H2 in the cytosol. reduced ferredoxin:dinitrogen oxidoreductase (ATP-hydrolysing) (EC 1.18.6.1), encoded by mmp0853 and mmp0856 and mmp0857 and mmp0858 and mmp0859 and mmp0860.

Methionine Degradation
- H + Pyruvate + TPP => CO2 + 2-Hydroxyethyl-ThPP in the cytosol. pyruvate:thiamin diphosphate acetaldehydetransferase (EC 1.2.4.1, 2.2.1.6, 4.1.1.1), encoded by mmp0651 and mmp0650.

Pyruvate Alanine Serine Interconversions
- H2O + L-Alanine + NAD <=> H + NADH + NH3 + Pyruvate in the cytosol. L-Alanine:NAD+ oxidoreductase (deaminating) (EC 1.4.1.1), encoded by mmp1513.

Sphingolipid Biosynthesis; Biotin Biosynthesis
- H + L-Alanine + Pimeloyl-CoA => CO2 + CoA + 8-Amino-7-oxononanoate in the cytosol. 6-Carboxyhexanoyl-CoA:L-alanine C-carboxyhexanoyltransferase (EC 2.3.1.47), encoded by mmp1574.

Pentose Phosphate Pathway; De Novo Purine Biosynthesis
- ATP + ribose-5-phosphate <=> AMP + PRPP in the cytosol. ATP:D-ribose-5-phosphate pyrophosphotransferase (EC 2.7.6.1), encoded by mmp0410.

Pyruvate:Ferredoxin Oxidoreductase
- H + CO2 + Acetyl-CoA + Reducedferredoxin <=> CoA + Oxidizedferredoxin + Pyruvate in the cytosol. Pyruvate Oxidoreductase (EC 1.2.7.1), encoded by mmp1504 and mmp1502 and mmp1505 and mmp1507 and mmp1503 and mmp1506.

Sucrose Metabolism; Teichuronic Acid Biosynthesis
- H2O + 2 NAD + UDP-glucose <=> 3 H + 2 NADH + UDPglucuronate in the cytosol. UDPglucose:NAD+ oxidoreductase (EC 1.1.1.22), encoded by mmp0706.

tRNA Aminoacylation; Heme and Siroheme Biosynthesis
- H + ATP + L-Glutamate + tRNA-Glu => PPi + AMP + L-Glutamyl-tRNA-Glu in the cytosol. L-Glutamate:tRNA(Glu) ligase (AMP-forming) (EC 6.1.1.17, 6.1.1.24), encoded by mmp1011.

cAMP Signaling in Bacteria; Purine Conversions
- Adenine + PRPP => PPi + AMP in the cytosol. AMP:pyrophosphate phosphoribosyltransferase (EC 2.4.2.7, 2.4.2.8), encoded by mmp0660 or mmp0145.

Folate Biosynthesis; Tryptophan Synthesis
- L-Glutamine + Chorismate <=> L-Glutamate + ADC in the cytosol. chorismate:L-glutamine aminotransferase (EC 2.6.1.85), encoded by mmp1005.

L-Fucose Utilization
- L-Fuculose1-phosphate <=> Glycerone-phosphate + L-Lactaldehyde in the cytosol. L-Fuculose-1-phosphate lactaldehyde-lyase (EC 4.1.2.17), encoded by mmp1187.

HMG CoA Synthesis
- H + CoA + ATP + Palmitate => PPi + AMP + Palmitoyl-CoA in the cytosol. Palmitate:CoA ligase (AMP-forming) (EC 6.2.1.3), encoded by mmp0566.

Histidine Biosynthesis; Purine Conversions
- L-Aspartate + GTP + IMP => 2 H + Phosphate + Adenylosuccinate + GDP in the cytosol. IMP:L-aspartate ligase (GDP-forming) (EC 6.3.4.4), encoded by mmp1432.

cAMP Signaling in Bacteria
- ATP => PPi + cAMP in the cytosol. ATP pyrophosphate-lyase (cyclizing) (EC 4.6.1.1), encoded by mmp1064 or mmp1120.

Methionine Biosynthesis/Degradation
- H2O + S-Adenosyl-homocysteine <=> Homocysteine + Adenosine in the cytosol. S-Adenosyl-L-homocysteine hydrolase (EC 3.3.1.1), encoded by mmp0920.

Lysine Biosynthesis DAP Pathway; Threonine and Homoserine Biosynthesis
- H + ATP + L-Aspartate <=> ADP + 4-Phospho-L-aspartate in the cytosol. ATP:L-aspartate 4-phosphotransferase (EC 2.7.2.4), encoded by mmp1017.

Branched Chain Amino Acid Synthesis; Acetoin, Butanediol Metabolism
- ALCTT + TPP <=> Pyruvate + 2-Hydroxyethyl-ThPP in the cytosol. 2-Acetolactate pyruvate-lyase (carboxylating) (EC 2.2.1.6), encoded by mmp0651 and mmp0650.

Peptidoglycan Biosynthesis; Amino Acid Biosynthesis
- ATP + NH3 + Undecaprenyl-diphospho-N-acetylmuramoyl-N-acetylglucosamine-L-alanyl-D-glutamyl-L-lysyl-D-alanyl-D-alanine => H + Phosphate + ADP + Undecaprenyl-diphospho-N-acetylmuramoyl-N-acetylglucosamine-L-alanyl-D-glutaminyl-L-lysyl-D-alanyl-D-alanine in the cytosol. Undecaprenyl-diphospho-N-acetylmuramoyl-(N-acetylglucosamine)- (EC 6.3.1.2), encoded by mmp1206.

Glycolysis and Gluconeogenesis; Theronine and Homoserine Biosynthesis
- 2-Phospho-D-glycerate <=> 3-Phosphoglycerate in the cytosol. 2-Phospho-D-glycerate 2,3-phosphomutase (EC 5.4.2.1, 5.4.2.4), encoded by mmp0598 or mmp1439 or mmp0112.

Glycogen Metabolism
- H + Phosphate + Glycogen <=> Glucose-1-phosphate + glycogenn-1 in the cytosol. cpd00155 phosphorylase (EC 2.4.1.1), encoded by mmp1220.

Thioredoxin-disulfide Reductase; Pyrimidine Conversions
- H + Oxidized thioredoxin + NADPH <=> Reduced thioredoxin + NADP in the cytosol. TRDR (EC 1.6.4.5, 1.8.1.9), encoded by mmp0959.

Sucrose Metabolism
- UTP + Glucose-1-phosphate <=> PPi + UDP-glucose in the cytosol. UTP:alpha-D-glucose-1-phosphate uridylyltransferase (EC 2.7.7.9), encoded by mmp1091.

Peptide Methionine Sufoxide Reductase
- Oxidized thioredoxin + L-Methionine + H2O <=> Reduced thioredoxin + L-Methionine_S-oxide in the cytosol. L-methionine:oxidized-thioredoxin S-oxidoreductase (EC 1.8.4.13, 1.8.4.14), encoded by mmp0848.

Lysine Biosynthesis; Threonine and Homoserine Biosynthesis
- NADPH + 4-Phospho-L-aspartate => NADP + Phosphate + L-Aspartate4-semialdehyde in the cytosol. L-Aspartate-4-semialdehyde:NADP+ oxidoreductase (phosphorylating) (EC 1.2.1.11), encoded by mmp1391.

Glycine and Serine Utilization
- NAD + Dihydrolipolprotein <=> H + NADH + Lipoylprotein in the cytosol. dihydrolipoylprotein:NAD+ oxidoreductase (EC 1.8.1.4), encoded by mmp1332.

Isoprenoid Biosynthesis
- Isopentenyldiphosphate + Farnesyldiphosphate => PPi + trans_trans_cis-Geranylgeranyl_diphosphate in the cytosol. Farnesyl diphosphate:Isopentenyl diphosphate farnesyl transferase (EC 2.5.1.-), encoded by mmp1345.

Mannose Metabolism
- D-mannose-6-phosphate <=> D-Mannose1-phosphate in the cytosol. D-Mannose 6-phosphate 1,6-phosphomutase (EC 5.4.2.8), encoded by mmp1372 or mmp1077.

Succinate Dehydrogenase
- Fumarate + FADH2 => Succinate + FAD in the cytosol. Succinate:(acceptor) oxidoreductase (EC 1.3.99.1), encoded by mmp1277 and mmp1067.

Coenzyme B12 Synthesis
- H + Precorrin_8 <=> Hydrogenobyrinate in the cytosol. Precorrin 8X 11,12-methylmutase (EC 5.4.1.2), encoded by mmp0330.

Glycine and Serine Utilization; Serine Biosynthesis
- H2O + phosphoserine => H + Phosphate + L-Serine in the cytosol. L-O-Phosphoserine phosphohydrolase (EC 3.1.3.3), encoded by mmp0542 or mmp0541.

HPr Catabolite Repression System
- H2O + PPi => 2 H + 2 Phosphate in the cytosol. Pyrophosphate phosphohydrolase (EC 3.6.1.1), encoded by mmp0219.

Polyamine Metabnolism; Arginine and Ornithine Degradation
- H2O + Agmatine => Putrescine + Urea in the cytosol. Agmatine amidinohydrolase (EC 3.5.3.11), encoded by mmp1585.

Non-Growth Associated Maintenance
- H2O + ATP => H + Phosphate + ADP in the cytosol. ATP phosphohydrolase (protein-secreting) (EC 3.6.1.3, 3.6.1.5, 3.6.1.8, 3.6.1.15, 3.6.3.1, 3.6.3.2, 3.6.3.3, 3.6.3.4, 3.6.3.5, 3.6.3.6, 3.6.3.7, 3.6.3.8, 3.6.3.9, 3.6.3.10, 3.6.3.11, 3.6.3.12, 3.6.3.14, 3.6.3.15, 3.6.3.16, 3.6.3.17, 3.6.3.18, 3.6.3.19, 3.6.3.20, 3.6.3.21, 3.6.3.22, 3.6.3.23, 3.6.3.24, 3.6.3.25, 3.6.3.26, 3.6.3.27, 3.6.3.28, 3.6.3.29, 3.6.3.30, 3.6.3.31, 3.6.3.32, 3.6.3.33, 3.6.3.34, 3.6.3.35, 3.6.3.36, 3.6.3.37, 3.6.3.38, 3.6.3.39, 3.6.3.40, 3.6.3.41, 3.6.3.42, 3.6.3.43, 3.6.3.44, 3.6.3.46, 3.6.3.47, 3.6.3.48, 3.6.3.49, 3.6.3.50, 3.6.3.51, 3.6.3.52, 3.6.3.53, 3.6.4.1, 3.6.4.2, 3.6.4.3, 3.6.4.4, 3.6.4.5, 3.6.4.6, 3.6.4.7, 3.6.4.8, 3.6.4.9, 3.6.4.10, 3.6.4.11, 3.6.1.-), no gene assigned.

Hydroxyaromatic Decarboxylase Family
- H + 3-Octaprenyl-4-hydroxybenzoate => CO2 + 2-Octaprenylphenol in the cytosol. Octaprenyl-hydroxybenzoate decarboxylase (EC 4.1.1.-), encoded by mmp1288 and mmp1552.

Sulfate Assimilation
- 4 H + Sulfite + 3 NADPH => 3 H2O + 3 NADP + H2S in the cytosol. hydrogen-sulfide:NADP+ oxidoreductase (EC 1.8.1.2, 1.8.2.2), encoded by mmp0078.
- H + ATP + Sulfate => PPi + APS in the cytosol. ATP:sulfate adenylyltransferase (EC 2.7.7.4), encoded by mmp0941.

dTDP-Rhamnose Synthesis
- TTP + Glucose-1-phosphate => PPi + dTDPglucose in the cytosol. dTTP:alpha-D-glucose-1-phosphate thymidylyltransferase (EC 2.7.7.24, 2.7.7.33), encoded by mmp1076.
- dTDPglucose => H2O + dTDP-4-oxo-6-deoxy-D-glucose in the cytosol. dTDPglucose 4,6-hydro-lyase (EC 4.2.1.46), encoded by mmp1090.

Glycine and Serine Utilization; Serine Biosynthesis; Pyridoxin Biosynthesis
- 3-Phosphonooxypyruvate + L-Glutamate => 2-Oxoglutarate + phosphoserine in the cytosol. 3-Phosphoserine:2-oxoglutarate aminotransferase (EC 2.6.1.52), encoded by mmp0391.

Glutathione: Biosynthesis and gamma-Glutamyl Cycle
- H2O + GSH => L-Glutamate + Cys-Gly in the cytosol. glutathione hydralase (periplasmic) (EC 2.3.2.2, 3.4.11.4), no gene assigned.

Chorismate Synthesis; Phenylalanine Synthesis
- Chorismate => Prephenate in the cytosol. Chorismate pyruvatemutase (EC 5.4.99.5), no gene assigned.

CO2 Uptake, Carboxysome
- CO2 + H2O => H + H2CO3 in the cytosol. Carbonic acid hydro-lyase (EC 4.2.1.1), encoded by mmp1299 or mmp0049.

LOS Core Oligosaccharide Biosynthesis
- H2O + D-Glycero-D-manno-heptose1-7-bisphosphate => H + Phosphate + D-Glycero-D-manno-heptose1-phosphate in the cytosol. D-glycero-D-manno-heptose 1,7-bisphosphate phosphatase (EC 3.1.-.-), encoded by mmp0359 and mmp1170 and mmp0590.

Threonine Degradation; Glycine Biosynthesis
- L-Threonine + NAD => H + NADH + L-2-Amino-acetoacetate in the cytosol. L-Threonine:NAD+ oxidoreductase (EC 1.1.1.103), no gene assigned.
- L-Threonine => Glycine + Acetaldehyde in the cytosol. L-Threonine acetaldehyde-lyase (EC 4.1.2.5), no gene assigned.

Inorganic Sulfur Assimilation
- H2O + Adenosine_3-5-bisphosphate => H + Phosphate + AMP in the cytosol. Adenosine 3',5'-bisphosphate 3'(2')-phosphohydrolase (EC 3.1.3.7), no gene assigned.

Glycine and Serine Utilization; Threonine Degradation; Glycine Biosynthesis
- CoA + L-2-Amino-acetoacetate => Acetyl-CoA + Glycine in the cytosol. Succinyl-CoA:glycine C-succinyl-transferase(decarboxylating) (EC 2.3.1.29, 2.3.1.37), encoded by mmp1574.

KDO2-Lipid A Biosynthesis
- UDP-N-acetylglucosamine + HMA => ACP + UDP-3-O-beta-hydroxymyristoyl-N-acetylglucosamine in the cytosol. (R)-3-Hydroxytetradecanoly-[acyl-carrier-protein]:UDP-N-acetyl- (EC 2.3.1.129), encoded by mmp0350.
- D-Ribulose5-phosphate => D-Arabinose5-phosphate in the cytosol. D-Arabinose-5-phosphate ketol-isomerase (EC 5.3.1.13), encoded by mmp1016.

Polyamine Metabolism; Arginine and Ornithine Degradation
- H + Ornithine => CO2 + Putrescine in the cytosol. L-Ornithine carboxy-lyase (EC 4.1.1.17), no gene assigned.

Glutathione: Redox Cycle
- H + NADPH + Oxidized_glutathione => NADP + 2 GSH in the cytosol. glutathione:NADP+ oxidoreductase (EC 1.6.4.2, 1.8.1.7), encoded by mmp1332.

LOS core oligosaccharide biosynthesis
- UDP-glucose + inner_core_oligosaccharide_lipid_A => UDP + glucosyl-inner_core_oligosaccharide_lipid_A in the cytosol. glucosyltransferase I (LPS core synthesis) (EC 2.4.1.-), encoded by mmp1293.

Triacylglycerol Metabolism
- H + Octadecanoate (n-C18:0) + 2-octadecanoyl-sn-glycerol_3-phosphate => H2O + 1_2-dioctadecanoyl-sn-glycerol_3-phosphate in the cytosol. Phospholipase A1 (phosphatidate, n-C18:0) (periplasm) (EC 3.1.1.32), encoded by mmp0276.

Coenzyme B12 Biosynthesis; Heme and Siroheme Biosynthesis
- Adenosylcobinamide-GDP + alpha-Ribazole => GMP + Calomide in the cytosol. Adenosylcobalamin 5'-phosphate synthase (EC 2.7.8.26), encoded by mmp0938.

Threonine Degradation; Arginine and Ornithine Degradation
- Ornithine => H + NH3 + L-Proline in the cytosol. L-Ornithine ammonia-lyase(cyclizing) (EC 4.3.1.12), no gene assigned.

Glutathione Biosynthesis
- ATP + L-Glutamate + L-Cysteine => H + Phosphate + ADP + gamma-Glutamylcysteine in the cytosol. L-Glutamate:L-cysteine gamma-ligase (ADP-forming) (EC 6.3.2.2), encoded by mmp0437.
- ATP + Glycine + gamma-Glutamylcysteine => H + Phosphate + ADP + GSH in the cytosol. gamma-L-Glutamyl-L-cysteine:glycine ligase (ADP-forming) (EC 6.3.2.3), encoded by mmp1600.

Pyruvate Metabolism I: Anaplerotic Reactions, PEP
- ATP + H2CO3 + Pyruvate => H + Phosphate + Oxaloacetate + ADP in the cytosol. Pyruvate:carbon-dioxide ligase (ADP-forming) (EC 6.4.1.1), encoded by mmp0340 and mmp0341.

Cysteine Biosynthesis
- Reduced thioredoxin + APS => Oxidized thioredoxin + Sulfite + AMP in the cytosol. APSPTi (EC 1.8.4.10), encoded by mmp1681.

Formate Hydrogenase
- CoA + Pyruvate => Acetyl-CoA + Formate in the cytosol. Acetyl-CoA:formate C-acetyltransferase (EC 2.3.1.54), encoded by mmp0580.

Glycolysis
- ADP + (2R,3S,4R,5R)-2,3,4,5,6-pentahydroxyhexanal <=> D-glucose-6-phosphate + AMP in the cytosol. ADP:D-glucose 6-phosphotransferase (EC 2.7.1.147), encoded by mmp1296.
- ADP + D-fructose-6-phosphate <=> D-fructose-1_6-bisphosphate + AMP in the cytosol. ADP:D-fructose-6-phosphate 1-phosphotransferase (EC 2.7.1.146), encoded by mmp1296.

Arginine and Ornithine Degradation
- H + L-Arginine => CO2 + Agmatine in the cytosol. Arginine carboxy-lyase (EC 4.1.1.19), encoded by mmp1582.

Tryptophan Catabolism; Pyruvate Metabolism II: Acetyl-CoA, Acetogenesis from Pyruvate
- CoA + NAD + Acetaldehyde <=> H + Acetyl-CoA + NADH in the cytosol. acetaldehyde:NAD+ oxidoreductase (CoA-acetylating) (EC 1.2.1.10), encoded by mmp1423.

Sulfur Assimilation
- 3 H2O + NAD + H2S => 2 H + Sulfite + NADH + 2 H2 in the cytosol. Dsr-LP, no gene assigned.

Glycolate, Glyoxylate Interconversions
- H2O + NAD + Glycolaldehyde <=> 2 H + NADH + Glycolate in the cytosol. glycolaldehyde:NAD+ oxidoreductase (EC 1.2.1.21), no gene assigned.
- NAD + Glycolate <=> H + NADH + Glyoxalate in the cytosol. Glycolate:NAD+ oxidoreductase (EC 1.1.1.26, 1.1.1.29), no gene assigned.

Serine-Glyoxylate Cycle
- L-Alanine + Glyoxalate <=> Glycine + Pyruvate in the cytosol. L-Alanine:glyoxylate aminotransferase (EC 2.6.1.44), no gene assigned.